One subsystem of EMBL GEMs Dysgonomonas mossii DSM 22836, a genome-scale metabolic model of Dysgonomonas mossii DSM 22836: 5 reactions and 2 genes.
The model file names no subsystems; reactions are grouped by the subsystem or pathway that their identifiers have in BiGG, VMH, KEGG or MetaCyc, so a group may be only a fragment of its pathway.

1. Oxygen Independent coproporphyrinogen-III oxidase
   2 S-Adenosyl-L-methionine + Coproporphyrinogen III + 2 NADPH + 2 Ferredoxin (oxidized form 4:2) → 2 CO2 + 2 5'-Deoxyadenosine + 2 H+ + 2 L-Methionine + 2 NADP+ + Protoporphyrinogen IX + 2 Ferredoxin (reduced form 4:2)  (cytosol)
   Genes: hemW

2. Hydroxymethylpyrimidine kinase (CTP)
   4-Amino-5-hydroxymethyl-2-methylpyrimidine + CTP → 4-Amino-2-methyl-5-phosphomethylpyrimidine + CDP + H+  (cytosol)
   Genes: thiD

3. Hydroxymethylpyrimidine kinase (UTP)
   4-Amino-5-hydroxymethyl-2-methylpyrimidine + UTP → 4-Amino-2-methyl-5-phosphomethylpyrimidine + H+ + UDP  (cytosol)
   Genes: thiD

4. Hydroxymethylpyrimidine kinase (GTP)
   4-Amino-5-hydroxymethyl-2-methylpyrimidine + GTP → 4-Amino-2-methyl-5-phosphomethylpyrimidine + GDP + H+  (cytosol)
   Genes: thiD

5. 5,10-methylenetetrahydrofolate reductase (FADH2), EC 1.7.99.5
   FADH2 + H+ + 5,10-Methylenetetrahydrofolate → 5-Methyltetrahydrofolate + FAD  (cytosol)

Subsystem: Vitamins and Cofactor Biosynthesis